One subsystem of 714.700 (emmamglass/ProbioticsAndWomensHealth), a genome-scale metabolic model of Aggregatibacter actinomycetemcomitans: 15 reactions and 14 genes.
The model file names no subsystems; reactions are grouped by the subsystem or pathway that their identifiers have in BiGG, VMH, KEGG or MetaCyc, so a group may be only a fragment of its pathway.
Identifiers like hgn:E6W36_08880 are KEGG genes, often of other species, which seem to stand in for this genome's matching genes.

- 2-Oxosuccinamate + H2O <=> NH3 + Oxaloacetate in the cytosol. 2-Oxosuccinamate amidohydrolase (EC 3.5.1.-, 3.5.1.3), encoded by hgn:E6W36_08880.
- 2-Oxoglutarate + L-Aspartate <=> L-Glutamate + Oxaloacetate in the cytosol. 2-oxoglutarate-glutamate aminotransferase (EC 2.6.1.1), encoded by aao:ANH9381_1687.
- L-Glutamine + D-fructose-6-phosphate <=> L-Glutamate + D-Glucosamine phosphate in the cytosol. Glucosamine--Fructose-6-Phosphate Aminotransferase (Isomerizing) (EC 2.6.1.16), encoded by aao:ANH9381_1013.
- 2-Oxoglutarate + L-Alanine <=> Pyruvate + L-Glutamate in the cytosol. ALT (EC 2.6.1.2), encoded by aat:D11S_2017.
- H2O + NADP + L-Glutamate <=> NADPH + NH3 + 2-Oxoglutarate + H+ in the cytosol. Glutamate Dehydrogenase 2 (EC 1.4.1.3, 1.4.1.4), encoded by aat:D11S_2120.
- 2-Oxoglutaramate + H2O <=> NH3 + 2-Oxoglutarate in the cytosol. 2-Oxoglutaramate amidohydrolase (EC 3.5.1.-, 3.5.1.111, 3.5.1.3), encoded by hgn:E6W36_08880.
- ATP + NH3 + L-Glutamate => ADP + Phosphate + L-Glutamine + H+ in the cytosol. Glutamate-Ammonia Ligase (EC 6.3.1.2), encoded by aah:CF65_02343.
- H2O + L-Glutamine => NH3 + L-Glutamate in the cytosol. GLUN (EC 3.5.1.2, 3.5.1.38, 6.3.5.4), encoded by haxi:HAALTHF_04080n.
- 2 H2O + NADP + 1-Pyrroline-5-carboxylate <=> NADPH + L-Glutamate + H+ in the cytosol. (S)-1-Pyrroline-5-Carboxylate:Nadp+ Oxidoreductase (EC 1.5.1.12), no gene assigned.
- L-Aspartate <=> NH3 + Fumarate in the cytosol. L-Aspartate ammonia-lyase (EC 3.5.1.38, 4.3.1.1), encoded by aat:D11S_0597.
- L-Argininosuccinate <=> L-Arginine + Fumarate in the cytosol. 2-(Nomega-L-arginino)succinate arginine-lyase (fumarate-forming) (EC 4.3.2.1), encoded by cbol:CGC65_22565 or aao:ANH9381_0304.
- Citrulline + ATP + L-Aspartate => PPi + AMP + 2 H+ + L-Argininosuccinate in the cytosol. ARGSS (EC 6.3.4.5), encoded by aao:ANH9381_1465.
- L-Asparagine + H2O => NH3 + L-Aspartate in the cytosol. ASNN (EC 3.5.1.1, 3.5.1.38), encoded by aao:ANH9381_0211.
- ATP + NH3 + L-Aspartate => PPi + AMP + 2 H+ + L-Asparagine in the cytosol. L-Aspartate:ammonia ligase (AMP-forming) (EC 6.3.1.1, 6.3.5.4), encoded by aat:D11S_0087.
- L-Aspartate <=> D-Aspartate in the cytosol. Aspartate Racemase (EC 5.1.1.13), encoded by pmp:Pmu_18950.

Genes: aat:D11S_0597, cbol:CGC65_22565, aao:ANH9381_0304, aao:ANH9381_1687, aao:ANH9381_1013, aao:ANH9381_1465, aao:ANH9381_0211, aat:D11S_2017, haxi:HAALTHF_04080n, aat:D11S_2120, aat:D11S_0087, hgn:E6W36_08880, pmp:Pmu_18950, aah:CF65_02343

Subsystem: Alanine, aspartate and glutamate metabolism